One subsystem of filtered-Reactions.tbl (DriesClose/Validation-PaRMMoSaHN), a genome-scale metabolic model of an organism or community that the file does not name: 3 reactions and 1 gene.

- ATP + L-Glutamate + NH3 → Phosphate + H+ + ADP + L-Glutamine in the cytosol. L-Glutamate:ammonia ligase (ADP-forming) (EC 6.3.1.2), encoded by MAHDIM_12495. KEGG R00253; MetaNetX MNXR100024.
- ATP + NH3 + Undecaprenyl-diphospho-N-acetylmuramoyl-(N-acetylglucosamine)-L-alanyl-D-glutamyl-L-lysyl-D-alanyl-D-alanine → Phosphate + H+ + ADP + Undecaprenyl-diphospho-N-acetylmuramoyl-(N-acetylglucosamine)-L-alanyl-D-glutaminyl-L-lysyl-D-alanyl-D-alanine in the cytosol. glutamine synthetase, putative (EC 6.3.1.2), encoded by MAHDIM_12495.
- ATP + NH3 + Undecaprenyl-diphospho-N-acetylmuramoyl--N-acetylglucosamine-L-ala-D-glu-meso-2-6-diaminopimeloyl-D-ala-D-ala → Phosphate + H+ + ADP + Undecaprenyl-diphospho-N-acetylmuramoyl-(N-acetylglucosamine)-L-alanyl-D-glutaminyl-meso-2,6-diaminopimeloyl-D-alanyl-D-alanine in the cytosol. glutamine synthetase, putative (EC 6.3.1.2), encoded by MAHDIM_12495.

Subsystem: L-aspartate degradation III (anaerobic)